Benzoate degradation - Streptococcus salivarius JIM8777
KEGG pathway stj00362
Organism: Streptococcus salivarius JIM8777 (Prokaryotes > Bacteria > Bacilli > Streptococcus)
Derived from the reference map by orthology, which does not show that the pathway is active here.
Only part of this genome's gene assignments is listed here.
Class: Metabolism > Xenobiotics biodegradation and metabolism

## Reactions
- 2-Oxo-2,3-dihydrofuran-5-acetate => 3-Oxoadipate. 2-Oxo-2,3-dihydrofuran-5-acetate + H2O <=> 3-Oxoadipate (R02991, EC 3.1.1.24). Catalysed by 3-oxoadipate enol-lactonase: catD (SALIVA_0562).
- Catechol => 2-Hydroxymuconate semialdehyde. Catechol + Oxygen <=> 2-Hydroxymuconate semialdehyde (R00816, EC 1.13.11.2). Catalysed by catechol 2,3-dioxygenase: SALIVA_1382.
- 2-Hydroxymuconate <=> gamma-Oxalocrotonate (R03966, EC 5.3.2.6). Catalysed by 4-oxalocrotonate tautomerase: SALIVA_1019.
- 3-Sulfocatechol => 2-Hydroxymuconate. 3-Sulfocatechol + Oxygen + H2O <=> 2-Hydroxymuconate + Sulfite (R07795, EC 1.13.11.2). Catalysed by catechol 2,3-dioxygenase: SALIVA_1382.
